Glycine, serine and threonine metabolism in an organism or community that the file does not name
Subsystem of CS_bin_1_pep (JianfengLiu1/Biohydrogen_GEMs_iMeta), a genome-scale metabolic model of an organism or community that the file does not name. It holds 3 reactions and 4 genes.
The model file names no subsystems; reactions are grouped by the subsystem or pathway that their identifiers have in BiGG, VMH, KEGG or MetaCyc, so a group may be only a fragment of its pathway.

- Choline + NADP+ -> Betaine aldehyde + H+ + NADPH in the cytosol. CHOLD3, encoded by CS_bin_1_GM001394.
- Betaine aldehyde + H2O + NAD+ -> Glycine betaine + 2 H+ + NADH in the cytosol. Betaine-aldehyde dehydrogenase (EC 1.2.1.8), no gene assigned. Rhea 15305, 15306; KEGG R02565; MetaNetX MNXR96237.
- Glycine + H+ + Lipoylprotein S2X -> S Aminomethyldihydrolipoylprotein CH6NS2X + CO2 in the cytosol. Glycine-cleavage complex (EC 1.4.4.2), encoded by (CS_bin_1_GM001509 and CS_bin_1_GM001514) or (CS_bin_1_GM000896 and CS_bin_1_GM001509 and CS_bin_1_GM001514). KEGG R03425; MetaNetX MNXR100067.

Genes: CS_bin_1_GM001394, CS_bin_1_GM001509, CS_bin_1_GM001514, CS_bin_1_GM000896